One subsystem of AGORA2 Streptococcus pneumoniae EU NP03, a genome-scale metabolic model of Streptococcus pneumoniae EU NP03, version 2.01: 7 reactions and 6 genes.

- 5-amino-1-(5-phospho-D-ribosyl)imidazole-4-carboxylate + proton -> 5-amino-1-(5-phospho-D-ribosyl)imidazole + Carbon dioxide in the cytosol. 5aizc decarboxylase (EC 4.1.1.21), encoded by (CN66_RS03785 and CN66_RS03780) or CN66_RS03785 or CN66_RS03780.
- 2-deoxyadenosine + hydrogenphosphate <-> 2-Deoxy-D-ribose 1-phosphate + Adenine in the cytosol. Purine-Nucleoside Phosphorylase (Deoxyadenosine) (EC 2.4.2.1), encoded by CN66_RS07120 or CN66_RS07105.
- Deoxyguanosine + hydrogenphosphate <-> 2-Deoxy-D-ribose 1-phosphate + Guanine in the cytosol. Purine-Nucleoside Phosphorylase (Deoxyguanosine) (EC 2.4.2.1, 2.4.2.4), encoded by CN66_RS07105 or CN66_RS07120.
- Deoxyinosine + hydrogenphosphate <-> 2-Deoxy-D-ribose 1-phosphate + Hypoxanthine in the cytosol. Purine-Nucleoside Phosphorylase (Deoxyinosine) (EC 2.4.2.1, 2.4.2.4), encoded by CN66_RS07105 or CN66_RS07120.
- Inosine + hydrogenphosphate <-> Hypoxanthine + alpha-D-Ribose 1-phosphate in the cytosol. Purine-Nucleoside Phosphorylase (Inosine) (EC 2.4.2.1, 2.4.2.15), encoded by CN66_RS07105 or CN66_RS07120.
- Guanosine + hydrogenphosphate <-> Guanine + alpha-D-Ribose 1-phosphate in the cytosol. Purine-Nucleoside Phosphorylase (Guanosine) (EC 2.4.2.1, 2.4.2.15), encoded by CN66_RS07120 or CN66_RS07105.
- 5-Phospho-alpha-D-ribose 1-diphosphate + Xanthine -> Diphosphate + Xanthosine 5-phosphate in the cytosol. xanthine phosphoribosyltransferase (EC 2.4.2.22, 2.4.2.8), encoded by CN66_RS13985 or CN66_RS11790.

Genes: CN66_RS03785, CN66_RS03780, CN66_RS07120, CN66_RS07105, CN66_RS13985, CN66_RS11790

Subsystem: Purine catabolism